One subsystem of iGC535_Chlorobenzene (abzuniga22/gem3), a genome-scale metabolic model of Nitrosomonas europaea: 45 reactions and 14 genes.

reaction | equation | compartment | EC | gene rule | PMID
Murein D,D-carboxypeptidase (murein5p3p) (periplasm) | H2O + Two linked disacharide pentapeptide and tripeptide murein units (uncrosslinked, middle of chain) => D-Alanine + Two linked disacharide tetrapeptide and tripeptide murein units (uncrosslinked, middle of chain) | exit | 3.4.16.4 | ALW85_RS07765 | -
Murein polymerizing transglycosylase | 2 Undecaprenyl-diphospho-N-acetylmuramoyl-(N-acetylglucosamine)-L-ala-D-glu-meso-2,6-diaminopimeloyl-D-ala-D-ala => 2 H+ + Two linked disacharide pentapeptide murein units (uncrosslinked, middle of chain) + 2 Undecaprenyl diphosphate | exit | - | ALW85_RS12085 | -
Murein crosslinking transpeptidase 1A:(A2pm->D-ala) (periplasm) | Two linked disacharide pentapeptide murein units (uncrosslinked, middle of chain) => D-Alanine + Two disacharide linked murein units, pentapeptide crosslinked tetrapeptide (A2pm->D-ala) (middle of chain) | exit | - | ALW85_RS10770 or ALW85_RS12085 | -
Murein D,D-carboxypeptidase (murein5px4p) (periplasm) | H2O + Two disacharide linked murein units, pentapeptide crosslinked tetrapeptide (A2pm->D-ala) (middle of chain) => D-Alanine + Two disacharide linked murein units, tetrapeptide corsslinked tetrapeptide (A2pm->D-ala) (middle of chain) | exit | 3.4.16.4 | ALW85_RS07765 | -
Murein crosslinking transpeptidase 1B:(A2pm->A2pm) (periplasm) | Two linked disacharide pentapeptide murein units (uncrosslinked, middle of chain) => D-Alanyl-D-alanine + Two disacharide linked murein units, pentapeptide corsslinked tripeptide (A2pm->A2pm) (middle of chain) | exit | - | ALW85_RS12085 | -
Murein D,D-carboxypeptidase (murein5p5p) (periplasm) | H2O + Two linked disacharide pentapeptide murein units (uncrosslinked, middle of chain) => D-Alanine + Two linked disacharide pentapeptide and tetrapeptide murein units (uncrosslinked, middle of chain) | exit | 3.4.16.4 | ALW85_RS07765 | -
Murein D,D-carboxypeptidase (murein5p4p) (periplasm) | H2O + Two linked disacharide pentapeptide and tetrapeptide murein units (uncrosslinked, middle of chain) => D-Alanine + Two linked disacharide tetrapeptide murein units (uncrosslinked, middle of chain) | exit | 3.4.16.4 | ALW85_RS07765 | -
Murein polymerizing transglycosylase 2 (three linked units) | Two linked disacharide pentapeptide murein units (uncrosslinked, middle of chain) + Undecaprenyl-diphospho-N-acetylmuramoyl-(N-acetylglucosamine)-L-ala-D-glu-meso-2,6-diaminopimeloyl-D-ala-D-ala => H+ + Three linked disacharide pentapeptide murein units (uncrosslinked, middle of chain) + Undecaprenyl diphosphate | exit | - | ALW85_RS12085 | -
Murein crosslinking transpeptidase 1A:(A2pm->D-ala) (periplasm) | Three linked disacharide pentapeptide murein units (uncrosslinked, middle of chain) => 2 D-Alanine + Three disacharide linked murein units (pentapeptide crosslinked tetrapeptide (A2pm->D-ala) tetrapeptide corsslinked tetrapeptide (A2pm->D-ala)) (middle of chain) | exit | - | ALW85_RS12085 | -
Murein D,D-carboxypeptidase (murein5px4px4p) (periplasm) | H2O + Three disacharide linked murein units (pentapeptide crosslinked tetrapeptide (A2pm->D-ala) tetrapeptide corsslinked tetrapeptide (A2pm->D-ala)) (middle of chain) => D-Alanine + Three disacharide linked murein units (tetrapeptide crosslinked tetrapeptide (A2pm->D-ala) & tetrapeptide corsslinked tetrapeptide (A2pm->D-ala)) (middle of chain) | exit | 3.4.16.4 | ALW85_RS07765 | -
Undecaprenyl-diphosphatase (periplasm) | H2O + Undecaprenyl diphosphate => H+ + Phosphate + Undecaprenyl phosphate | exit | - | ALW85_RS00215 | -
Phospho-N-acetylmuramoyl-pentapeptide-transferase (meso-2,6-diaminopimelate) | Undecaprenyl phosphate + UDP-N-acetylmuramoyl-L-alanyl-D-glutamyl-meso-2,6-diaminopimeloyl-D-alanyl-D-alanine => Undecaprenyl-diphospho-N-acetylmuramoyl-L-alanyl-D-glutamyl-meso-2,6-diaminopimeloyl-D-alanyl-D-alanine + UMP | cytosol | 2.7.8.13 | ALW85_RS05155 | -
UDP-N-acetylglucosamine-N-acetylmuramyl-(pentapeptide)pyrophosphoryl-undecaprenol N-acetylglucosamine transferase | UDP-N-acetyl-D-glucosamine + Undecaprenyl-diphospho-N-acetylmuramoyl-L-alanyl-D-glutamyl-meso-2,6-diaminopimeloyl-D-alanyl-D-alanine => H+ + Undecaprenyl-diphospho-N-acetylmuramoyl-(N-acetylglucosamine)-L-ala-D-glu-meso-2,6-diaminopimeloyl-D-ala-D-ala + UDP | cytosol | 2.4.1.227 | ALW85_RS05170 | -
Phosphoglucosamine mutase | D-Glucosamine 1-phosphate <=> D-Glucosamine 6-phosphate | cytosol | 5.4.2.10 | ALW85_RS02800 | -
Acyl-[acyl-carrier-protein] synthetase (n-C14:0) | Acyl carrier protein + ATP + Tetradecanoate (n-C14:0) => AMP + Myristoyl-ACP (n-C14:0ACP) + Diphosphate | cytosol | 6.2.1.20 | ALW85_RS12630 | -
Acyl-[acyl-carrier-protein] synthetase  (n-C14:1) | Acyl carrier protein + ATP + Tetradecenoate (n-C14:1) => AMP + Diphosphate + Cis-tetradec-7-enoyl-[acyl-carrier protein] (n-C14:1) | cytosol | 6.2.1.20 | ALW85_RS12630 | -
Acyl-[acyl-carrier-protein] synthetase  (n-C16:0) | Acyl carrier protein + ATP + Hexadecanoate (n-C16:0) => AMP + Palmitoyl-ACP (n-C16:0ACP) + Diphosphate | cytosol | 6.2.1.20 | ALW85_RS12630 | -
Acyl-[acyl-carrier-protein] synthetase  (n-C16:1) | Acyl carrier protein + ATP + Hexadecenoate (n-C16:1) => AMP + Cis-hexadec-9-enoyl-[acyl-carrier protein] (n-C16:1) + Diphosphate | cytosol | - | ALW85_RS12630 | -
Acyl-[acyl-carrier-protein] synthetase  (n-C18:1) | Acyl carrier protein + ATP + Octadecenoate (n-C18:1) => AMP + Cis-octadec-11-enoyl-[acyl-carrier protein] (n-C18:1) + Diphosphate | cytosol | - | ALW85_RS12630 | -
Acyl-[acyl-carrier-protein] synthetase  (n-C18:0) | Acyl carrier protein + ATP + Octadecanoate (n-C18:0) => AMP + Octadecanoyl-ACP (n-C18:0ACP) + Diphosphate | cytosol | 6.2.1.20 | ALW85_RS12630 | -
Acyl-[acyl-carrier-protein] synthetase  (n-C12:0) | Acyl carrier protein + ATP + Dodecanoate (n-C12:0) => AMP + Dodecanoyl-ACP (n-C12:0ACP) + Diphosphate | cytosol | 6.2.1. | ALW85_RS12630 | -
Acyl-[acyl-carrier-protein] synthetase  (n-C10:0) | Acyl carrier protein + ATP + Decanoate (n-C10:0) => AMP + Decanoyl-ACP (n-C10:0ACP) + Diphosphate | cytosol | 6.2.1.20 | ALW85_RS12630 | -
Acyl-[acyl-carrier-protein] synthetase  (n-C8:0) | Acyl carrier protein + ATP + Octanoate (n-C8:0) => AMP + Octanoyl-ACP (n-C8:0ACP) + Diphosphate | cytosol | 6.2.1. | ALW85_RS12630 | -
Enoyl-[acyl-carrier-protein] reductase (NADPH) (n-C10:0) | H+ + Nicotinamide adenine dinucleotide phosphate - reduced + Trans-Dec-2-enoyl-[acyl-carrier protein] => Decanoyl-ACP (n-C10:0ACP) + Nicotinamide adenine dinucleotide phosphate | cytosol | 2.3.1.86 | ALW85_RS11515 | -
Enoyl-[acyl-carrier-protein] reductase (NADPH) (n-C12:0) | H+ + Nicotinamide adenine dinucleotide phosphate - reduced + Trans-Dodec-2-enoyl-[acyl-carrier protein] => Dodecanoyl-ACP (n-C12:0ACP) + Nicotinamide adenine dinucleotide phosphate | cytosol | 2.3.1.86 | ALW85_RS11515 | -
Enoyl-[acyl-carrier-protein] reductase (NADPH) (n-C12:1) | H+ + Nicotinamide adenine dinucleotide phosphate - reduced + Trans-3-cis-5-dodecenoyl-[acyl-carrier protein] => Cis-dodec-5-enoyl-[acyl-carrier protein] (n-C12:1) + Nicotinamide adenine dinucleotide phosphate | cytosol | 1.3.1.10 | ALW85_RS11515 | -
Enoyl-[acyl-carrier-protein] reductase (NADPH) (n-C14:0) | H+ + Nicotinamide adenine dinucleotide phosphate - reduced + Trans-Tetradec-2-enoyl-[acyl-carrier protein] => Myristoyl-ACP (n-C14:0ACP) + Nicotinamide adenine dinucleotide phosphate | cytosol | 2.3.1.86 | ALW85_RS11515 | -
Enoyl-[acyl-carrier-protein] reductase (NADPH) (n-C14:1) | H+ + Nicotinamide adenine dinucleotide phosphate - reduced + Trans-3-cis-7-myristoleoyl-[acyl-carrier protein] => Nicotinamide adenine dinucleotide phosphate + Cis-tetradec-7-enoyl-[acyl-carrier protein] (n-C14:1) | cytosol | 1.3.1.10 | ALW85_RS11515 | -
Enoyl-[acyl-carrier-protein] reductase (NADPH) (n-C16:0) | H+ + Nicotinamide adenine dinucleotide phosphate - reduced + Trans-Hexadec-2-enoyl-[acyl-carrier protein] => Nicotinamide adenine dinucleotide phosphate + Palmitoyl-ACP (n-C16:0ACP) | cytosol | 1.3.1.10 | ALW85_RS11515 | -
Enoyl-[acyl-carrier-protein] reductase (NADPH) (n-C16:1) | H+ + Nicotinamide adenine dinucleotide phosphate - reduced + Trans-3-cis-9-palmitoleoyl-[acyl-carrier protein] => Cis-hexadec-9-enoyl-[acyl-carrier protein] (n-C16:1) + Nicotinamide adenine dinucleotide phosphate | cytosol | 1.3.1.10 | ALW85_RS11515 | -
Enoyl-[acyl-carrier-protein] reductase (NADH) (n-C18:0) | H+ + Nicotinamide adenine dinucleotide - reduced + Trans-octadec-2-enoyl-[acyl-carrier protein] => Nicotinamide adenine dinucleotide + Octadecanoyl-ACP (n-C18:0ACP) | cytosol | 1.3.1.9 | ALW85_RS11515 | -
Enoyl-[acyl-carrier-protein] reductase (NADPH) (n-C18:0) | H+ + Nicotinamide adenine dinucleotide phosphate - reduced + Trans-octadec-2-enoyl-[acyl-carrier protein] => Nicotinamide adenine dinucleotide phosphate + Octadecanoyl-ACP (n-C18:0ACP) | cytosol | 1.3.1.10 | ALW85_RS11515 | -
Enoyl-[acyl-carrier-protein] reductase (NADPH) (n-C18:1) | H+ + Nicotinamide adenine dinucleotide phosphate - reduced + Trans-3-cis-11-vacceoyl-[acyl-carrier protein] => Nicotinamide adenine dinucleotide phosphate + Cis-octadec-11-enoyl-[acyl-carrier protein] (n-C18:1) | cytosol | 1.3.1.10 | ALW85_RS11515 | -
Enoyl-[acyl-carrier-protein] reductase (NADPH) (n-C4:0) | But-2-enoyl-[acyl-carrier protein] + H+ + Nicotinamide adenine dinucleotide phosphate - reduced => Butyryl-ACP (n-C4:0ACP) + Nicotinamide adenine dinucleotide phosphate | cytosol | 2.3.1.86 | ALW85_RS11515 | -
Enoyl-[acyl-carrier-protein] reductase (NADPH) (n-C6:0) | H+ + Nicotinamide adenine dinucleotide phosphate - reduced + Trans-Hex-2-enoyl-[acyl-carrier protein] => Hexanoyl-ACP (n-C6:0ACP) + Nicotinamide adenine dinucleotide phosphate | cytosol | 2.3.1.86 | ALW85_RS11515 | -
Enoyl-[acyl-carrier-protein] reductase (NADPH) (n-C8:0) | H+ + Nicotinamide adenine dinucleotide phosphate - reduced + Trans-Oct-2-enoyl-[acyl-carrier protein] => Nicotinamide adenine dinucleotide phosphate + Octanoyl-ACP (n-C8:0ACP) | cytosol | 2.3.1.86 | ALW85_RS11515 | -
Myo-inositol 1-phosphatase | H2O + 1D-myo-Inositol 1-phosphate => Phosphate + Myo-Inositol | cytosol | 3.1.3.25 | (ALW85_RS04080) or (ALW85_RS10165) | -
DTDP-4-amino-4,6-dideoxy-D-glucose transaminase | DTDP-4-dehydro-6-deoxy-D-glucose + L-Glutamate => 2-Oxoglutarate + DTDP-4-amino-4,6-dideoxy-D-galactose | cytosol | 2.6.1.59 | ALW85_RS11310 | -
Undecaprenyl-diphosphatase (periplasm) | H2O + Undecaprenyl diphosphate => H+ + Phosphate + Undecaprenyl phosphate | periplasm | - | ALW85_RS00215 | -
Fatty-acid-CoA ligase (hexadecanoate transport via vectoral Co-A coupling) | ATP [cytosol] + Coenzyme A [cytosol] + H+ [periplasm] + Hexadecanoate (n-C16:0) [periplasm] => AMP [cytosol] + H+ [cytosol] + Palmitoyl-CoA (n-C16:0CoA) [cytosol] + Diphosphate [cytosol] | several | - | ALW85_RS12250 or ALW85_RS08650 | -
Fatty-acid-CoA ligase (octadecanoate transport via vectoral Co-A coupling) | ATP [cytosol] + Coenzyme A [cytosol] + H+ [periplasm] + Octadecanoate (n-C18:0) [periplasm] => AMP [cytosol] + H+ [cytosol] + Diphosphate [cytosol] + Stearoyl-CoA (n-C18:0CoA) [cytosol] | several | - | ALW85_RS08650 or ALW85_RS12250 | -
Fatty-acid-CoA ligase (octanoate transport via vectoral Co-A coupling) | ATP [cytosol] + Coenzyme A [cytosol] + H+ [periplasm] + Octanoate (n-C8:0) [periplasm] => AMP [cytosol] + H+ [cytosol] + Diphosphate [cytosol] + Octanoyl-CoA (n-C8:0CoA) [cytosol] | several | - | ALW85_RS12250 or ALW85_RS08650 | -
Fatty-acid-CoA ligase (decanoate transport via vectoral Co-A coupling) | ATP [cytosol] + Coenzyme A [cytosol] + H+ [periplasm] + Decanoate (n-C10:0) [periplasm] => AMP [cytosol] + H+ [cytosol] + Diphosphate [cytosol] + Decanoyl-CoA (n-C10:0CoA) [cytosol] | several | - | ALW85_RS12250 or ALW85_RS08650 | -
Fatty-acid-CoA ligase (dodecanoate transport via vectoral Co-A coupling) | ATP [cytosol] + Coenzyme A [cytosol] + H+ [periplasm] + Dodecanoate (n-C12:0) [periplasm] => AMP [cytosol] + H+ [cytosol] + Diphosphate [cytosol] + Dodecanoyl-CoA (n-C12:0CoA) [cytosol] | several | - | ALW85_RS08650 or ALW85_RS12250 | -
Fatty-acid-CoA ligase (tetradecanoate transport via vectoral Co-A coupling) | ATP [cytosol] + Coenzyme A [cytosol] + H+ [periplasm] + Tetradecanoate (n-C14:0) [periplasm] => AMP [cytosol] + H+ [cytosol] + Diphosphate [cytosol] + Tetradecanoyl-CoA (n-C14:0CoA) [cytosol] | several | - | ALW85_RS08650 or ALW85_RS12250 | -

Subsystem: Cell Envelope Biosynthesis